Sulfur cycle - Methylobacterium durans
KEGG pathway mets01320
Organism: Methylobacterium durans (Prokaryotes > Bacteria > Alphaproteobacteria > Methylobacterium)
The steps and any description are KEGG's general ones. This genome's genes are matched to them by orthology.
Class: Pathway map

[Assimilatory sulfate reduction, sulfate => H2S (module M00176, complete in this genome)]
Step 1: Sulfate => Adenylyl sulfate. ATP + Sulfate <=> Diphosphate + Adenylyl sulfate (R00529, EC 2.7.7.4). Catalysed by sulfate adenylyltransferase subunit 1: DK389_15160; sulfate adenylyltransferase subunit 2: DK389_15155.
Step 2: Adenylyl sulfate => 3'-Phosphoadenylyl sulfate. ATP + Adenylyl sulfate <=> ADP + 3'-Phosphoadenylyl sulfate (R00509, EC 2.7.1.25). Catalysed by adenylylsulfate kinase: cysC (DK389_27150).
Step 3: 3'-Phosphoadenylyl sulfate => Sulfite. Thioredoxin + 3'-Phosphoadenylyl sulfate <=> Thioredoxin disulfide + Sulfite + Adenosine 3',5'-bisphosphate (R02021, EC 1.8.4.8). Catalysed by phosphoadenosine phosphosulfate reductase: DK389_15150.
Step 4: Sulfite => Hydrogen sulfide. Hydrogen sulfide + 3 NADP+ + 3 H2O <=> Sulfite + 3 NADPH + 3 H+ (R00858, EC 1.8.1.2). Catalysed by sulfite reductase (NADPH) flavoprotein alpha-component: DK389_29710; sulfite reductase (NADPH) hemoprotein beta-component: DK389_15135.

[Further reactions]
- Thiosulfate => Tetrathionate. 2 Thiosulfate + 2 Ferricytochrome c <=> Tetrathionate + 2 Ferrocytochrome c (R00029, EC 1.8.2.2). Catalysed by thiosulfate dehydrogenase: DK389_03145.
- Thiosulfate => Sulfate. Thiosulfate + 5 H2O + 8 Ferricytochrome c <=> 2 Sulfate + 8 Ferrocytochrome c + 10 H+ (R10151). Catalysed by sulfur-oxidizing protein SoxY: DK389_02720; S-disulfanyl-L-cysteine oxidoreductase SoxD: DK389_22800.
- Hydrogen sulfide => Sulfur. Hydrogen sulfide + 2 Ferricytochrome c <=> Sulfur + 2 Ferrocytochrome c + 2 H+ (R09499, EC 1.8.2.3). Catalysed by sulfide dehydrogenase [flavocytochrome c] flavoprotein chain: DK389_04875; cytochrome subunit of sulfide dehydrogenase: DK389_04880.
- Hydrogen sulfide => L-Cysteine. O-Acetyl-L-serine + Hydrogen sulfide <=> L-Cysteine + Acetate (R00897, EC 2.5.1.47). Catalysed by cysteine synthase: DK389_12000, cysK (DK389_13520).

[Modules complete in this genome]
- Cysteine biosynthesis, serine => cysteine (M00021)
- Assimilatory sulfate reduction, sulfate => H2S (M00176)
- Sulfide oxidation, sulfide => sulfur (M00985)
